Desulfovibrio_8 (cgj-tang/MAMBO_MCMC_run): Streptomycin biosynthesis
Organism: an organism or community that the file does not name
6 reactions and 8 genes.
The model file names no subsystems; reactions are grouped by the subsystem or pathway that their identifiers have in BiGG, VMH, KEGG or MetaCyc, so a group may be only a fragment of its pathway.

1. dTTP:alpha-D-glucose-1-phosphate thymidylyltransferase (rxn01675_c0), EC 2.7.7.24
   Glucose-1-phosphate + TTP <=> PPi + dTDPglucose  (cytosol_0)
   Genes: kb|g.3574.peg.727

2. dTDPglucose 4,6-hydro-lyase (rxn01997_c0), EC 4.2.1.46
   dTDPglucose => H2O + dTDP-4-oxo-6-deoxy-D-glucose  (cytosol_0)
   Genes: kb|g.3574.peg.243

3. dTDP-4-dehydro-6-deoxy-D-glucose 3,5-epimerase (rxn02000_c0), EC 5.1.3.13
   dTDP-4-oxo-6-deoxy-D-glucose <=> dTDP-4-oxo-L-rhamnose  (cytosol_0)
   Genes: (kb|g.3574.peg.2977) or (kb|g.3574.peg.1479)

4. dTDP-6-deoxy-L-mannose:NADP+ 4-oxidoreductase (rxn02003_c0), EC 1.1.1.133
   NADP + dTDP-rhamnose <=> NADPH + H+ + dTDP-4-oxo-L-rhamnose  (cytosol_0)
   Genes: kb|g.3574.peg.896

5. 1D-myo-Inositol 3-phosphate phosphahydrolase (rxn00883_c0), EC 3.1.3.25
   H2O + Inositol 3-phosphate => Phosphate + H+ + L-Inositol  (cytosol_0)
   Genes: (kb|g.3574.peg.2705) or (kb|g.3574.peg.872)

6. ATP:D-glucose 6-phosphotransferase (rxn00216_c0), EC 2.7.1.1, 2.7.1.2
   ATP + D-Glucose <=> ADP + D-glucose-6-phosphate  (cytosol_0)
   Genes: kb|g.3574.peg.3381

Genes: kb|g.3574.peg.727, kb|g.3574.peg.2705, kb|g.3574.peg.872, kb|g.3574.peg.243, kb|g.3574.peg.3381, kb|g.3574.peg.2977, kb|g.3574.peg.1479, kb|g.3574.peg.896